AGORA2 Bacillus cereus HuB5 5: Transport, extracellular (part 1 of 2)
Organism: Bacillus cereus HuB5 5
193 reactions and 246 genes.

1. 2-Hydroxyphenylacetate transport in via proton symport reversible (2HYOXPLACt2r)
   2-Hydroxyphenylacetate [extracellular space] + H+ [extracellular space] <-> 2-Hydroxyphenylacetate [cytosol] + H+ [cytosol]

2. 2-Oxobutanoate transport via proton symport, reversible (2OBUTt2r)
   2-Oxobutanoate [extracellular space] + H+ [extracellular space] <-> 2-Oxobutanoate [cytosol] + H+ [cytosol]

3. 3-Hydroxyphenylacetate transport in via proton symport reversible (33HPHACt2r)
   3-Hydroxyphenylacetate [extracellular space] + H+ [extracellular space] <-> 3-Hydroxyphenylacetate [cytosol] + H+ [cytosol]

4. (3,4-dihydroxyphenyl)acetate transport in via proton symport reversible (34DHPHAt2r)
   (3,4-dihydroxyphenyl)acetate [extracellular space] + H+ [extracellular space] <-> (3,4-dihydroxyphenyl)acetate [cytosol] + H+ [cytosol]

5. 5-aminosalicylic acid permease (5ASAp)
   5-Aminosalicylic Acid (Mesalamine) [extracellular space] <-> 5-Aminosalicylic Acid (Mesalamine) [cytosol]

6. 5-Fluorouracil transport via Faciliated Diffusion (5FURAt)
   5-Fluorouracil [extracellular space] <-> 5-Fluorouracil [cytosol]
   Genes: 1053212.3.4306.peg

7. Transport of 4-Aminobutyrate  via Proton Symport, Reversible (ABUTt2r)
   4-Aminobutanoate [extracellular space] + H+ [extracellular space] <-> 4-Aminobutanoate [cytosol] + H+ [cytosol]
   Genes: IGO_RS17270

8. N-Acetyl-5-Aminosalicylic Acid permease (AC5ASAp)
   N-Acetyl-5-Aminosalicylic Acid [cytosol] <-> N-Acetyl-5-Aminosalicylic Acid [extracellular space]

9. Acetoacetate Transport via Proton Symport (ACACt2)
   Acetoacetate [extracellular space] + H+ [extracellular space] <-> Acetoacetate [cytosol] + H+ [cytosol]
   Genes: IGO_RS15100

10. Acetaldehyde Reversible Transport (ACALDt)
   Acetaldehyde [extracellular space] <-> Acetaldehyde [cytosol]

11. N-Acetyl-D-glucosamine transport via PEP:Pyr PTS (ACGApts), EC 2.7.1.69
   N-acetyl-D-glucosamine [extracellular space] + Phosphoenolpyruvate [cytosol] -> N-acetyl-D-glucosamine 6-phosphate(2-) [cytosol] + Pyruvate [cytosol]
   Genes: (IGO_RS01855 or IGO_RS19020) and unknown gene and (IGO_RS19020 or IGO_RS01855) and IGO_RS19010

12. Transport of Pyruvate Reversible via Proton Symport (PYRt2r)
   H+ [extracellular space] + Pyruvate [extracellular space] <-> H+ [cytosol] + Pyruvate [cytosol]

13. N-Acetylisoniazid permease (ACISNZDp)
   N-Acetylisoniazid [cytosol] <-> N-Acetylisoniazid [extracellular space]

14. R acetoin diffusion (ACTNdiff)
   (R)-Acetoin [extracellular space] <-> (R)-Acetoin [cytosol]

15. acetate transporter (ACtr)
   Acetate [extracellular space] <-> Acetate [cytosol]

16. Adenosine Transport Cnt3 (ADNCNT3tc)
   Adenosine [extracellular space] + H+ [extracellular space] <-> Adenosine [cytosol] + H+ [cytosol]

17. Adenosylcobalamin transport via ABC system (ADOCBLabc)
   Adenosylcobalamin [extracellular space] + ATP [cytosol] + H2O [cytosol] -> Adenosylcobalamin [cytosol] + ADP [cytosol] + H+ [cytosol] + phosphate [cytosol]
   Genes: 1053212.3.4186_54.peg

18. L-alanyl-L-aspartate transport via ABC system (ALAASPabc)
   L-alanyl-L-aspartate [extracellular space] + ATP [cytosol] + H2O [cytosol] -> ADP [cytosol] + L-alanyl-L-aspartate [cytosol] + H+ [cytosol] + phosphate [cytosol]
   Genes: (IGO_RS00560 or IGO_RS00730 or IGO_RS05110 or IGO_RS03890) or (IGO_RS00720 or IGO_RS03440 or IGO_RS03880 or IGO_RS10330 or IGO_RS00550 or IGO_RS05100) or (IGO_RS00555 or IGO_RS03885 or IGO_RS05105 or IGO_RS00725) or (IGO_RS00565 or IGO_RS13240 or IGO_RS16465 or IGO_RS16460 or IGO_RS16455 or IGO_RS03870 or IGO_RS13075 or IGO_RS00585 or IGO_RS05120 or IGO_RS00590 or IGO_RS05090 or IGO_RS27805 or IGO_RS09075 or IGO_RS03640 or IGO_RS08190 or IGO_RS00710)

19. L-alanyl-L-glutamine transport via ABC system (ALAGLNabc)
   L-alanyl-L-glutamine [extracellular space] + ATP [cytosol] + H2O [cytosol] -> ADP [cytosol] + L-alanyl-L-glutamine [cytosol] + H+ [cytosol] + phosphate [cytosol]
   Genes: (IGO_RS05110 or IGO_RS03890 or IGO_RS00730 or IGO_RS00560) or (IGO_RS00720 or IGO_RS00550 or IGO_RS05100 or IGO_RS03440 or IGO_RS03880 or IGO_RS10330) or (IGO_RS00555 or IGO_RS03885 or IGO_RS05105 or IGO_RS00725) or (IGO_RS03870 or IGO_RS16455 or IGO_RS00585 or IGO_RS13075 or IGO_RS13240 or IGO_RS00565 or IGO_RS16460 or IGO_RS16465 or IGO_RS27805 or IGO_RS00710 or IGO_RS08190 or IGO_RS09075 or IGO_RS03640 or IGO_RS05120 or IGO_RS05090 or IGO_RS00590)

20. L-alanyl-L-glutamate transport via ABC system (ALAGLUabc)
   L-alanyl-L-glutamate [extracellular space] + ATP [cytosol] + H2O [cytosol] -> ADP [cytosol] + L-alanyl-L-glutamate [cytosol] + H+ [cytosol] + phosphate [cytosol]
   Genes: (IGO_RS00560 or IGO_RS00730 or IGO_RS05110 or IGO_RS03890) or (IGO_RS00720 or IGO_RS00550 or IGO_RS05100 or IGO_RS03440 or IGO_RS03880 or IGO_RS10330) or (IGO_RS00555 or IGO_RS03885 or IGO_RS05105 or IGO_RS00725) or (IGO_RS00585 or IGO_RS13075 or IGO_RS03870 or IGO_RS16455 or IGO_RS16460 or IGO_RS16465 or IGO_RS00565 or IGO_RS13240 or IGO_RS08190 or IGO_RS00710 or IGO_RS03640 or IGO_RS09075 or IGO_RS27805 or IGO_RS05090 or IGO_RS00590 or IGO_RS05120)

21. L-alanylglycine transport via ABC system (ALAGLYabc)
   L-alanylglycine [extracellular space] + ATP [cytosol] + H2O [cytosol] -> ADP [cytosol] + L-alanylglycine [cytosol] + H+ [cytosol] + phosphate [cytosol]
   Genes: (IGO_RS00730 or IGO_RS03890 or IGO_RS05110 or IGO_RS00560) or (IGO_RS00550 or IGO_RS05100 or IGO_RS03440 or IGO_RS03880 or IGO_RS10330 or IGO_RS00720) or (IGO_RS00725 or IGO_RS05105 or IGO_RS03885 or IGO_RS00555) or (IGO_RS05120 or IGO_RS00590 or IGO_RS05090 or IGO_RS27805 or IGO_RS03640 or IGO_RS09075 or IGO_RS00710 or IGO_RS08190 or IGO_RS13240 or IGO_RS00565 or IGO_RS16465 or IGO_RS16460 or IGO_RS03870 or IGO_RS16455 or IGO_RS13075 or IGO_RS00585)

22. L-alanyl-L-histidine transport via ABC system (ALAHISabc)
   L-alanyl-L-histidine [extracellular space] + ATP [cytosol] + H2O [cytosol] -> ADP [cytosol] + L-alanyl-L-histidine [cytosol] + H+ [cytosol] + phosphate [cytosol]
   Genes: (IGO_RS00560 or IGO_RS00730 or IGO_RS05110 or IGO_RS03890) or (IGO_RS05100 or IGO_RS00550 or IGO_RS10330 or IGO_RS03880 or IGO_RS03440 or IGO_RS00720) or (IGO_RS00725 or IGO_RS05105 or IGO_RS03885 or IGO_RS00555) or (IGO_RS08190 or IGO_RS00710 or IGO_RS09075 or IGO_RS03640 or IGO_RS27805 or IGO_RS05090 or IGO_RS00590 or IGO_RS05120 or IGO_RS00585 or IGO_RS13075 or IGO_RS16455 or IGO_RS03870 or IGO_RS16460 or IGO_RS16465 or IGO_RS00565 or IGO_RS13240)

23. L-alanyl-L-leucine transport via ABC system (ALALEUabc)
   L-alanyl-L-leucine [extracellular space] + ATP [cytosol] + H2O [cytosol] -> ADP [cytosol] + L-alanyl-L-leucine [cytosol] + H+ [cytosol] + phosphate [cytosol]
   Genes: (IGO_RS00560 or IGO_RS00730 or IGO_RS03890 or IGO_RS05110) or (IGO_RS00720 or IGO_RS05100 or IGO_RS00550 or IGO_RS03880 or IGO_RS10330 or IGO_RS03440) or (IGO_RS00725 or IGO_RS05105 or IGO_RS03885 or IGO_RS00555) or (IGO_RS00585 or IGO_RS13075 or IGO_RS16455 or IGO_RS03870 or IGO_RS16460 or IGO_RS16465 or IGO_RS00565 or IGO_RS13240 or IGO_RS08190 or IGO_RS00710 or IGO_RS03640 or IGO_RS09075 or IGO_RS27805 or IGO_RS05090 or IGO_RS00590 or IGO_RS05120)

24. Transport of Alanine via Pat4 (ALAPAT4te)
   L-alanine [extracellular space] <-> L-alanine [cytosol]
   Genes: 1053212.3.548.peg

25. L-alanyl-L-threonine transport via ABC system (ALATHRabc)
   L-alanyl-L-threonine [extracellular space] + ATP [cytosol] + H2O [cytosol] -> ADP [cytosol] + L-alanyl-L-threonine [cytosol] + H+ [cytosol] + phosphate [cytosol]
   Genes: (IGO_RS00560 or IGO_RS00730 or IGO_RS03890 or IGO_RS05110) or (IGO_RS00550 or IGO_RS05100 or IGO_RS03440 or IGO_RS10330 or IGO_RS03880 or IGO_RS00720) or (IGO_RS00555 or IGO_RS03885 or IGO_RS05105 or IGO_RS00725) or (IGO_RS00585 or IGO_RS13075 or IGO_RS03870 or IGO_RS16455 or IGO_RS16460 or IGO_RS16465 or IGO_RS13240 or IGO_RS00565 or IGO_RS00710 or IGO_RS08190 or IGO_RS09075 or IGO_RS03640 or IGO_RS27805 or IGO_RS05090 or IGO_RS00590 or IGO_RS05120)

26. Alanine-Sodium Symporter (ALAt4)
   L-alanine [extracellular space] + Sodium [extracellular space] -> L-alanine [cytosol] + Sodium [cytosol]
   Genes: IGO_RS12975 or IGO_RS23960 or IGO_RS02635 or IGO_RS23910 or IGO_RS23965

27. arbutin transport via PEP:Pyr PTS (ARBTpts)
   Arbutin [extracellular space] + Phosphoenolpyruvate [cytosol] -> Arbutin 6-phosphate [cytosol] + Pyruvate [cytosol]
   Genes: IGO_RS04160 and unknown gene and IGO_RS19010 and IGO_RS04160 and IGO_RS04160

28. L-arginine transport via ABC system (ARGabc), EC 3.6.3.21
   L-arginine [extracellular space] + ATP [cytosol] + H2O [cytosol] -> ADP [cytosol] + L-arginine [cytosol] + H+ [cytosol] + phosphate [cytosol]
   Genes: 1053212.3.3967_28.peg

29. Y+Lat2 Utilized Transport (r1667)
   L-arginine [extracellular space] + Ornithine [cytosol] <-> L-arginine [cytosol] + Ornithine [extracellular space]
   Genes: 1053212.3.2082.peg or 1053212.3.281.peg

30. L arginine transport in via proton symport (ARGt2)
   L-arginine [extracellular space] + H+ [extracellular space] -> L-arginine [cytosol] + H+ [cytosol]
   Genes: IGO_RS02940 or IGO_RS02660 or IGO_RS13820 or IGO_RS01825

31. arsenobetaine transport in via ABC system (ARSENBabc)
   Arsenobetaine [extracellular space] + ATP [cytosol] + H2O [cytosol] -> ADP [cytosol] + Arsenobetaine [cytosol] + H+ [cytosol] + phosphate [cytosol]
   Genes: (IGO_RS10415 or IGO_RS12755) and (IGO_RS10410 or IGO_RS12760) and (IGO_RS12765 or IGO_RS10415)

32. arsenobetaine transport in via proton symport (ARSENBt2)
   Arsenobetaine [extracellular space] + H+ [extracellular space] <-> Arsenobetaine [cytosol] + H+ [cytosol]
   Genes: IGO_RS24695

33. L-asparagine reversible transport via proton symport (ASNt2r)
   L-asparagine [extracellular space] + H+ [extracellular space] <-> L-asparagine [cytosol] + H+ [cytosol]

34. arsenite transport via diffusion (ASO3t)
   arsenite [extracellular space] <-> arsenite [cytosol]
   Genes: IGO_RS23260 or IGO_RS24630 or IGO_RS15895

35. Arsenate transport via permease (ASO4t)
   arsenate [extracellular space] <-> arsenate [cytosol]
   Genes: IGO_RS24630 or IGO_RS23260 or IGO_RS15895

36. L-aspartate reversible transport via proton symport (ASPt2r)
   L-aspartate [extracellular space] + H+ [extracellular space] <-> L-aspartate [cytosol] + H+ [cytosol]
   Genes: IGO_RS06445 or IGO_RS07925

37. Transport of (R)-3-hydroxybutanoate [extraorganism-cytosol](passive) (BHBtp)
   (R)-3-hydroxybutyrate [extracellular space] <-> (R)-3-hydroxybutyrate [cytosol]
   Genes: IGO_RS10130

38. R R butanediol transport inout via diffusion reversible (BTDt1_RR)
   R R 2 3 Butanediol [cytosol] <-> R R 2 3 Butanediol [extracellular space]

39. Biotin transport via ABC system (BTNabc)
   ATP [cytosol] + Biotin [extracellular space] + H2O [cytosol] -> ADP [cytosol] + Biotin [cytosol] + H+ [cytosol] + phosphate [cytosol]
   Genes: 1053212.3.3388_16.peg or 1053212.3.4716_16.peg

40. butanesulfonate transport via ABC system (BUTSO3abc)
   ATP [cytosol] + butanesulfonate [extracellular space] + H2O [cytosol] -> ADP [cytosol] + butanesulfonate [cytosol] + H+ [cytosol] + phosphate [cytosol]
   Genes: IGO_RS13415 and IGO_RS13410 and IGO_RS13405

41. Butyrate Transport via Proton Symport, Reversible (BUTt2r)
   Butyrate [extracellular space] + H+ [extracellular space] <-> Butyrate [cytosol] + H+ [cytosol]
   Genes: IGO_RS15100

42. Benzamide transport via proton symport (BZAMt2r)
   Benzamide [extracellular space] + H+ [extracellular space] <-> Benzamide [cytosol] + H+ [cytosol]

43. beta-glucuronidase reaction product export Benzoate (BZte)
   benzoate [cytosol] -> benzoate [extracellular space]

44. Calcium transport via proton antiport, irreversible (CAt4i)
   calcium(2+) [extracellular space] + H+ [cytosol] -> calcium(2+) [cytosol] + H+ [extracellular space]
   Genes: IGO_RS01765 or WP_002093843.1

45. cadmium transport out via ABC system (CD2abc1), EC 3.6.3.3, 3.6.3.46
   ATP [cytosol] + Cadmium [cytosol] + H2O [cytosol] -> ADP [cytosol] + Cadmium [extracellular space] + H+ [cytosol] + phosphate [cytosol]
   Genes: IGO_RS17300 or IGO_RS01720 or IGO_RS14545

46. cadmium transport out via antiport, reversible (CD2t6r)
   Cadmium [cytosol] + H+ [extracellular space] + potassium [extracellular space] <-> Cadmium [extracellular space] + H+ [cytosol] + potassium [cytosol]
   Genes: IGO_RS07750

47. potassium transport via uniport reversible (facilitated diffusion) (Kt1r)
   potassium [extracellular space] <-> potassium [cytosol]

48. potassium proton antiporter irreversible (Kt3)
   H+ [extracellular space] + potassium [cytosol] -> H+ [cytosol] + potassium [extracellular space]
   Genes: IGO_RS05850 or IGO_RS05805 or IGO_RS18640

49. H+/K+ Gastric/Non-Gastric P-ATPase And ABC ATPase (HKt), EC 3.6.3.10, 3.6.3.12
   ATP [cytosol] + H2O [cytosol] + potassium [extracellular space] -> ADP [cytosol] + H+ [extracellular space] + potassium [cytosol] + phosphate [cytosol]
   Genes: IGO_RS03170 or IGO_RS03165 or IGO_RS03175

50. Zinc transport out via antiport (ZN2t4)
   H+ [extracellular space] + potassium [extracellular space] + Zinc [cytosol] <-> H+ [cytosol] + potassium [cytosol] + Zinc [extracellular space]
   Genes: IGO_RS07750

51. zinc transport via ABC system (ZNabc), EC 3.6.3.5
   ATP [cytosol] + H2O [cytosol] + Zinc [extracellular space] -> ADP [cytosol] + H+ [cytosol] + phosphate [cytosol] + Zinc [cytosol]
   Genes: IGO_RS20170 and IGO_RS09050 and IGO_RS20165

52. cellobiose transport via PEPPyr PTS (CELBpts)
   cellobiose [extracellular space] + Phosphoenolpyruvate [cytosol] -> 6-Phospho-beta-D-glucosyl-(1,4)-D-glucose [cytosol] + Pyruvate [cytosol]
   Genes: ((IGO_RS03395 or IGO_RS24545 or IGO_RS24575) and (IGO_RS24540 or IGO_RS24570 or IGO_RS03385)) or (IGO_RS03390 or IGO_RS24580 or IGO_RS24550)

53. L-cysteinylglycine transport via ABC system (CGLYabc)
   ATP [cytosol] + L-cysteinylglycine [extracellular space] + H2O [cytosol] -> ADP [cytosol] + L-cysteinylglycine [cytosol] + H+ [cytosol] + phosphate [cytosol]
   Genes: (IGO_RS05110 or IGO_RS03890 or IGO_RS00730 or IGO_RS00560) or (IGO_RS03880 or IGO_RS10330 or IGO_RS03440 or IGO_RS05100 or IGO_RS00550 or IGO_RS00720) or (IGO_RS00725 or IGO_RS05105 or IGO_RS03885 or IGO_RS00555) or (IGO_RS13240 or IGO_RS00565 or IGO_RS16460 or IGO_RS16465 or IGO_RS03870 or IGO_RS16455 or IGO_RS00585 or IGO_RS13075 or IGO_RS05120 or IGO_RS05090 or IGO_RS00590 or IGO_RS27805 or IGO_RS00710 or IGO_RS08190 or IGO_RS09075 or IGO_RS03640)

54. choline transport via proton symport, reversible (CHLt2r)
   Choline [extracellular space] + H+ [extracellular space] <-> Choline [cytosol] + H+ [cytosol]
   Genes: IGO_RS25695

55. citrate transport in via proton symport (CITt2)
   Citrate [extracellular space] + H+ [extracellular space] -> Citrate [cytosol] + H+ [cytosol]

56. CO2 Transporter via Diffusion (CO2t)
   CO2 [extracellular space] <-> CO2 [cytosol]

57. cobalt transport in/out via permease (no H+) (COBALTt5)
   Co2+ [cytosol] <-> Co2+ [extracellular space]
   Genes: IGO_RS19195 or IGO_RS09120 or WP_002039517.1

58. Crotono-betaine ABC transport (CTBTabc)
   ATP [cytosol] + crotonobetaine [extracellular space] + H2O [cytosol] -> ADP [cytosol] + crotonobetaine [cytosol] + H+ [cytosol] + phosphate [cytosol]
   Genes: (IGO_RS10410 or IGO_RS12760) and (IGO_RS10415 or IGO_RS12755) and (IGO_RS10415 or IGO_RS12765)

59. L-cysteine reversible transport via proton symport (CYSt2r)
   L-cysteine [extracellular space] + H+ [extracellular space] <-> L-cysteine [cytosol] + H+ [cytosol]

60. Dextrin uptake via ABC transporter (DEXTRINabc)
   ATP [cytosol] + Dextrin [extracellular space] + H2O [cytosol] -> ADP [cytosol] + Dextrin [cytosol] + H+ [cytosol] + phosphate [cytosol]

61. Gemcitabine (2,2-difluorodeoxycytidine) Purine nucleoside ABC transporter (DFDCYTDabc)
   ATP [cytosol] + Gemcitabine [extracellular space] + H2O [cytosol] -> ADP [cytosol] + Gemcitabine [cytosol] + H+ [cytosol] + phosphate [cytosol]

62. 2,2-Difluorodeoxyuridine export (DFDURIte)
   2,2-Difluorodeoxyuridine [cytosol] -> 2,2-Difluorodeoxyuridine [extracellular space]

63. Deoxyribose transport via ABC system (DRIBabc)
   ATP [cytosol] + 2-deoxy-D-ribose [extracellular space] + H2O [cytosol] -> ADP [cytosol] + 2-deoxy-D-ribose [cytosol] + H+ [cytosol] + phosphate [cytosol]
   Genes: IGO_RS02750 and IGO_RS02765 and (IGO_RS02755 or IGO_RS03210) and (IGO_RS03205 or IGO_RS02760)

64. D-Lactate Transport via Proton Symport (D_LACt2)
   H+ [extracellular space] + D-lactate [extracellular space] <-> H+ [cytosol] + D-lactate [cytosol]

65. ethanesulfonate transport via ABC system (ETHSO3abc)
   ATP [cytosol] + ethanesulfonate [extracellular space] + H2O [cytosol] -> ADP [cytosol] + ethanesulfonate [cytosol] + H+ [cytosol] + phosphate [cytosol]
   Genes: IGO_RS13405 and IGO_RS13415 and IGO_RS13410

66. ethanol reversible transport via proton symport (ETOHt2r)
   Ethanol [extracellular space] + H+ [extracellular space] <-> Ethanol [cytosol] + H+ [cytosol]

67. 5-fluorocytosine transport via Faciliated Diffusion (FCSNt)
   5-Fluorocytosine [extracellular space] <-> 5-Fluorocytosine [cytosol]
   Genes: 1053212.3.4306.peg

68. iron (II) transport via ABC system (FE2abc)
   ATP [cytosol] + Fe2+ [extracellular space] + H2O [cytosol] -> ADP [cytosol] + Fe2+ [cytosol] + H+ [cytosol] + phosphate [cytosol]
   Genes: IGO_RS22735 or IGO_RS02980 or IGO_RS02985

69. iron (III) transport via ABC system (FE3abc), EC 3.6.3.30
   ATP [cytosol] + Fe3+ [extracellular space] + H2O [cytosol] -> ADP [cytosol] + Fe3+ [cytosol] + H+ [cytosol] + phosphate [cytosol]

70. Ferrichrome transport via ABC module (FECRMabc)
   ATP [cytosol] + Ferrichrome [extracellular space] + H2O [cytosol] -> ADP [cytosol] + Ferrichrome [cytosol] + H+ [cytosol] + phosphate [cytosol]
   Genes: unknown genes and (IGO_RS01355 or IGO_RS15915 or IGO_RS25385)

71. iron (III) dicitrate transport via ABC system (FEDCabc)
   ATP [cytosol] + 2 Citrate [extracellular space] + Fe3+ [extracellular space] + H2O [cytosol] -> ADP [cytosol] + 2 Citrate [cytosol] + Fe3+ [cytosol] + H+ [cytosol] + phosphate [cytosol]
   Genes: IGO_RS10275 or IGO_RS15910

72. Folate Transport by ABCa11 (FOLABCCte)
   ATP [cytosol] + Folate [cytosol] + H2O [cytosol] -> ADP [cytosol] + Folate [extracellular space] + H+ [cytosol] + phosphate [cytosol]
   Genes: 1053212.3.61_27.peg or 1053212.3.62_27.peg or 1053212.3.63_26.peg

73. formate transport in via proton symport (FORt2r)
   Formate [extracellular space] + H+ [extracellular space] <-> Formate [cytosol] + H+ [cytosol]
   Genes: IGO_RS16375

74. D-fructose transport via PEP:Pyr PTS (FRUpts)
   D-Fructose [extracellular space] + Phosphoenolpyruvate [cytosol] -> D-Fructose 1-phosphate [cytosol] + Pyruvate [cytosol]
   Genes: IGO_RS19010 and IGO_RS17235 and unknown gene and IGO_RS17235 and IGO_RS17235

75. Transport of D-Fructose via Uniport (FRUt1r)
   D-Fructose [extracellular space] <-> D-Fructose [cytosol]

76. Galactitol transport via PEP:Pyr PTS (GALTpts)
   galactitol [extracellular space] + Phosphoenolpyruvate [cytosol] -> Galactitol 1-phosphate [cytosol] + Pyruvate [cytosol]
   Genes: unknown genes and IGO_RS19010 and unknown gene

77. D-glucosamine transport via PEP:Pyr PTS (GAMpts)
   D-Glucosamine [extracellular space] + Phosphoenolpyruvate [cytosol] -> D-Glucosamine 6-phosphate [cytosol] + Pyruvate [cytosol]
   Genes: IGO_RS19010 and unknown gene

78. gbbtn[c] ABC transport (GBBTNabc)
   ATP [cytosol] + gamma-butyrobetaine [extracellular space] + H2O [cytosol] -> ADP [cytosol] + gamma-butyrobetaine [cytosol] + H+ [cytosol] + phosphate [cytosol]
   Genes: (IGO_RS10415 or IGO_RS12765) and (IGO_RS10415 or IGO_RS12755) and (IGO_RS12760 or IGO_RS10410)

79. Glycoaldehydye reversible transport (GCALDt)
   glycolaldehyde [extracellular space] <-> glycolaldehyde [cytosol]

80. D-gluconate transport via proton symport, reversible (GLCNt2r)
   D-gluconate [extracellular space] + H+ [extracellular space] <-> D-gluconate [cytosol] + H+ [cytosol]
   Genes: IGO_RS10370

81. D-glucose transport via ABC system (GLCabc), EC 3.6.3.17
   ATP [cytosol] + D-glucose [extracellular space] + H2O [cytosol] -> ADP [cytosol] + D-glucose [cytosol] + H+ [cytosol] + phosphate [cytosol]

82. D-glucose transport via PEP:Pyr PTS (GLCpts)
   D-glucose [extracellular space] + Phosphoenolpyruvate [cytosol] -> D-Glucose 6-phosphate [cytosol] + Pyruvate [cytosol]
   Genes: (IGO_RS25100 and unknown genes or (IGO_RS19010 and unknown gene and IGO_RS25100 and unknown genes or (IGO_RS01510 and IGO_RS01510)

83. Transport of L-Glutamine  via Sodium Symport, Reversible (GLNt4)
   L-glutamine [extracellular space] + Sodium [extracellular space] -> L-glutamine [cytosol] + Sodium [cytosol]
   Genes: IGO_RS11440

84. L-glutamate transport via proton symport, reversible (GLUt2r)
   L-glutamate [extracellular space] + H+ [extracellular space] <-> L-glutamate [cytosol] + H+ [cytosol]
   Genes: IGO_RS06235 or (IGO_RS07925 or IGO_RS06445)

85. Glycyl-L-asparagine transport via ABC system (GLYASNabc)
   ATP [cytosol] + Glycyl-L-asparagine [extracellular space] + H2O [cytosol] -> ADP [cytosol] + Glycyl-L-asparagine [cytosol] + H+ [cytosol] + phosphate [cytosol]
   Genes: (IGO_RS00560 or IGO_RS00730 or IGO_RS05110 or IGO_RS03890) or (IGO_RS00550 or IGO_RS05100 or IGO_RS03440 or IGO_RS03880 or IGO_RS10330 or IGO_RS00720) or (IGO_RS05105 or IGO_RS00725 or IGO_RS00555 or IGO_RS03885) or (IGO_RS13075 or IGO_RS00585 or IGO_RS03870 or IGO_RS16455 or IGO_RS16465 or IGO_RS16460 or IGO_RS00565 or IGO_RS13240 or IGO_RS03640 or IGO_RS09075 or IGO_RS08190 or IGO_RS00710 or IGO_RS27805 or IGO_RS00590 or IGO_RS05090 or IGO_RS05120)

86. Glycyl-L-aspartate transport via ABC system (GLYASPabc)
   ATP [cytosol] + Glycyl-L-aspartate [extracellular space] + H2O [cytosol] -> ADP [cytosol] + Glycyl-L-aspartate [cytosol] + H+ [cytosol] + phosphate [cytosol]
   Genes: (IGO_RS00730 or IGO_RS03890 or IGO_RS05110 or IGO_RS00560) or (IGO_RS10330 or IGO_RS03880 or IGO_RS03440 or IGO_RS05100 or IGO_RS00550 or IGO_RS00720) or (IGO_RS00725 or IGO_RS05105 or IGO_RS03885 or IGO_RS00555) or (IGO_RS27805 or IGO_RS00710 or IGO_RS08190 or IGO_RS09075 or IGO_RS03640 or IGO_RS05120 or IGO_RS05090 or IGO_RS00590 or IGO_RS16455 or IGO_RS03870 or IGO_RS00585 or IGO_RS13075 or IGO_RS13240 or IGO_RS00565 or IGO_RS16460 or IGO_RS16465)

87. Glycine betaine transport via ABC system (GLYBabc)
   ATP [cytosol] + glycine betaine [extracellular space] + H2O [cytosol] -> ADP [cytosol] + glycine betaine [cytosol] + H+ [cytosol] + phosphate [cytosol]
   Genes: ((IGO_RS12765 or IGO_RS10415) and (IGO_RS12760 or IGO_RS10410) and (IGO_RS12755 or IGO_RS10415)) or (IGO_RS10410 or IGO_RS12760)

88. Glycine betaine transport via proton symport, reversible (GLYBt2r)
   glycine betaine [extracellular space] + H+ [extracellular space] <-> glycine betaine [cytosol] + H+ [cytosol]
   Genes: IGO_RS24695

89. sn-Glycerol 3-phosphate transport via ABC system (GLYC3Pabc), EC 3.6.3.20
   ATP [cytosol] + Glycerol 3-phosphate [extracellular space] + H2O [cytosol] -> ADP [cytosol] + Glycerol 3-phosphate [cytosol] + H+ [cytosol] + phosphate [cytosol]
   Genes: IGO_RS02270 or IGO_RS02285 or IGO_RS02280 or IGO_RS02275

90. glycerol-3-phosphate transport in via proton symport irreversible (GLYC3Pti)
   Glycerol 3-phosphate [extracellular space] + H+ [extracellular space] -> Glycerol 3-phosphate [cytosol] + H+ [cytosol]
   Genes: IGO_RS02725 or WP_000466380.1

91. Gly-Cys ABC transporter (GLYCYSabc)
   ATP [cytosol] + Gly-Cys [extracellular space] + H2O [cytosol] -> ADP [cytosol] + Gly-Cys [cytosol] + H+ [cytosol] + phosphate [cytosol]
   Genes: (IGO_RS00560 or IGO_RS05110 or IGO_RS03890 or IGO_RS00730) or (IGO_RS00720 or IGO_RS05100 or IGO_RS00550 or IGO_RS10330 or IGO_RS03880 or IGO_RS03440) or (IGO_RS00725 or IGO_RS05105 or IGO_RS03885 or IGO_RS00555) or (IGO_RS13240 or IGO_RS00565 or IGO_RS16460 or IGO_RS16465 or IGO_RS16455 or IGO_RS03870 or IGO_RS00585 or IGO_RS13075 or IGO_RS05120 or IGO_RS05090 or IGO_RS00590 or IGO_RS27805 or IGO_RS00710 or IGO_RS08190 or IGO_RS03640 or IGO_RS09075)

92. Glycerol Transport via Channel (GLYCt)
   Glycerol [cytosol] <-> Glycerol [extracellular space]
   Genes: IGO_RS04465

93. Glycyl-L-glutamine transport via ABC system (GLYGLNabc)
   ATP [cytosol] + Glycyl-L-glutamine [extracellular space] + H2O [cytosol] -> ADP [cytosol] + Glycyl-L-glutamine [cytosol] + H+ [cytosol] + phosphate [cytosol]
   Genes: (IGO_RS05110 or IGO_RS03890 or IGO_RS00730 or IGO_RS00560) or (IGO_RS00720 or IGO_RS05100 or IGO_RS00550 or IGO_RS10330 or IGO_RS03880 or IGO_RS03440) or (IGO_RS00555 or IGO_RS03885 or IGO_RS05105 or IGO_RS00725) or (IGO_RS16455 or IGO_RS03870 or IGO_RS13075 or IGO_RS00585 or IGO_RS13240 or IGO_RS00565 or IGO_RS16465 or IGO_RS16460 or IGO_RS27805 or IGO_RS03640 or IGO_RS09075 or IGO_RS00710 or IGO_RS08190 or IGO_RS05120 or IGO_RS00590 or IGO_RS05090)

94. Glycyl-L-glutamate transport via ABC system (GLYGLUabc)
   ATP [cytosol] + Glycyl-L-glutamate [extracellular space] + H2O [cytosol] -> ADP [cytosol] + Glycyl-L-glutamate [cytosol] + H+ [cytosol] + phosphate [cytosol]
   Genes: (IGO_RS05110 or IGO_RS03890 or IGO_RS00730 or IGO_RS00560) or (IGO_RS03440 or IGO_RS03880 or IGO_RS10330 or IGO_RS00550 or IGO_RS05100 or IGO_RS00720) or (IGO_RS03885 or IGO_RS00555 or IGO_RS00725 or IGO_RS05105) or (IGO_RS05120 or IGO_RS05090 or IGO_RS00590 or IGO_RS27805 or IGO_RS08190 or IGO_RS00710 or IGO_RS03640 or IGO_RS09075 or IGO_RS00565 or IGO_RS13240 or IGO_RS16460 or IGO_RS16465 or IGO_RS03870 or IGO_RS16455 or IGO_RS00585 or IGO_RS13075)